THIAZOLE-SYN-GS1 in an organism or community that the file does not name
Subsystem of Coproplasma_avistercoris_corn_gapFilled_adapted (ParkinsonLab/Chicken_microbiome), a genome-scale metabolic model of an organism or community that the file does not name. It holds 3 reactions and 3 genes.

reaction | equation | compartment | EC | gene rule | PMID
rxn03909_c0: 1-Deoxy-D-xylulose-5-phosphate pyruvate-lyase (carboxylating) | Pyruvate + H+ + Glyceraldehyde3-phosphate => CO2 + 1-deoxy-D-xylulose5-phosphate | cytosol | 2.2.1.7, 4.1.3.37 | k141_465_9116_7479 | -
rxn25837_c0: RXN-9787 | L-Cysteine + a [ThiI sulfur-carrier protein]-L-cysteine => L-Alanine + a ThiI persulfide | cytosol | 2.8.1.7 | k141_139_4981_3812 or k141_150_1262_150 | -
rxn25838_c0: RXN-9788 | 2 Reducedferredoxin + a ThiI persulfide + Adenylated-ThiS-Proteins => AMP + 2 Oxidizedferredoxin + a [ThiI sulfur-carrier protein]-L-cysteine + C-terminal Gly-NH-CH(2)-C(O)SH residue | cytosol | 2.8.1.7 | k141_139_4981_3812 or k141_150_1262_150 | -